Path2Models BMID000000142213: Polyketide sugar unit biosynthesis
Organism: Natrinema pellirubrum (strain DSM 15624 / JCM 10476 / NCIMB 786)
2 reactions and 5 genes.
The model assigns no subsystems; reactions are grouped by the KEGG pathway of their KEGG reaction, so a group may be only a fragment of its pathway. Arrows are two-way because the pipeline did not curate directions.

- H2O + dTDP-4-dehydro-6-deoxy-alpha-D-glucose <-> dTDP-alpha-D-glucose in the intracellular. dTDPglucose 4,6-hydro-lyase (EC 4.2.1.46), encoded by NATPE_RS20995 [Natpe_0997] or rfbB [Natpe_4175].
- H(+) + diphosphate(3-) + dTDP-alpha-D-glucose <-> H(+) + dTTP(3-) + alpha-D-glucose 1-phosphate(2-) in the intracellular. dTTP:alpha-D-glucose-1-phosphate thymidylyltransferase (EC 2.7.7.24, 2.7.7.33), encoded by aglF [Natpe_0995] or NATPE_RS15445 [Natpe_3269] or aglF [Natpe_3921] or NATPE_RS19595 [Natpe_4172].